Cardiolipin Biosynthesis CL(i-14:0/a-17:0/i-17:0/i-20:0) (SMP0061640, PW062592)

Organism: Homo sapiens
Category: Disease

Description
Cardiolipin (CL) is an important component of the inner mitochondrial membrane where it constitutes about 20% of the total lipid composition. It is essential for the optimal function of numerous enzymes that are involved in mitochondrial energy metabolism. (Wikipedia) Cardiolipin biosynthesis occurs mainly in the mitochondria, but there also exists an alternative synthesis route for CDP-diacylglycerol that takes place in the endoplasmic reticulum. This second route may supplement this pathway. All membrane-localized enzymes are coloured dark green in the image. First, dihydroxyacetone phosphate (or glycerone phosphate) from glycolysis is used by the cytosolic enzyme glycerol-3-phosphate dehydrogenase [NAD(+)] to synthesize sn-glycerol 3-phosphate. Second, the mitochondrial outer membrane enzyme glycerol-3-phosphate acyltransferase esterifies an acyl-group to the sn-1 position of sn-glycerol 3-phosphate to form 1-acyl-sn-glycerol 3-phosphate (lysophosphatidic acid or LPA). Third, the enzyme 1-acyl-sn-glycerol-3-phosphate acyltransferase converts LPA into phosphatidic acid (PA or 1,2-diacyl-sn-glycerol 3-phosphate) by esterifying an acyl-group to the sn-2 position of the glycerol backbone. PA is then transferred to the inner mitochondrial membrane to continue cardiolipin synthesis. Fourth, magnesium-dependent phosphatidate cytidylyltransferase catalyzes the conversion of PA into CDP-diacylglycerol. Fifth, CDP-diacylglycerol--glycerol-3-phosphate 3-phosphatidyltransferase synthesizes phosphatidylglycerophosphate (PGP). Sixth, phosphatidylglycerophosphatase and protein-tyrosine phosphatase dephosphorylates PGP to form phosphatidylglycerol (PG). Last, cardiolipin synthase catalyzes the synthesis of cardiolipin by transferring a phosphatidyl group from a second CDP-diacylglycerol to PG. It requires a divalent metal cation cofactor. Newly synthesized cardiolipins undergo remodeling, a process carried out by the enzyme tafazzin. A mutated tafazzin gene disrupts this post-synthetic remodeling and causes Barth syndrome (BTHS), an X-linked human disease (PMID: 16973164). BTHS patients seem to lack acyl specificity and consequently, many potential cardiolipin species can exist (PMID: 16226238).

Reactions
1. NADH + Dihydroxyacetone phosphate + Hydrogen Ion => NAD + Glycerol 3-phosphate; catalyst: Glycerol-3-phosphate dehydrogenase [NAD(+)], cytoplasmic (GPD1)
2. Isotetradecanoyl-CoA + Glycerol 3-phosphate => Coenzyme A + LPA(i-14:0/0:0); catalyst: Glycerol-3-phosphate acyltransferase 1, mitochondrial (GPAM)
3. LPA(i-14:0/0:0) + Anteisoheptadecanoyl-CoA => Coenzyme A + PA(i-14:0/a-17:0); catalyst: 1-acyl-sn-glycerol-3-phosphate acyltransferase epsilon (AGPAT5)
4. PA(i-14:0/a-17:0) + Cytidine triphosphate => CDP-DG(i-14:0/a-17:0) + Pyrophosphate; catalyst: Phosphatidate cytidylyltransferase 2 (CDS2); EC 2.7.7.41
5. CDP-DG(i-14:0/a-17:0) + Glycerol 3-phosphate => Cytidine monophosphate + PGP(i-14:0/a-17:0); catalyst: CDP-diacylglycerol--glycerol-3-phosphate 3-phosphatidyltransferase, mitochondrial (PGS1); EC 2.7.8.5
6. Water + PGP(i-14:0/a-17:0) => PG(i-14:0/a-17:0) + Phosphate; catalyst: Phosphatidylglycerophosphatase and protein-tyrosine phosphatase 1 (PTPMT1)
7. PG(i-14:0/a-17:0) + CDP-DG(i-17:0/i-20:0) => Cytidine monophosphate + CL(i-14:0/a-17:0/i-17:0/i-20:0); catalyst: Cardiolipin synthase (CRLS1)

Linked pathways
Glycolysis via Dihydroxyacetone phosphate

Proteins
Phosphatidate cytidylyltransferase 2 (CDS2, O95674); Cardiolipin synthase (CRLS1, Q9UJA2); CDP-diacylglycerol--glycerol-3-phosphate 3-phosphatidyltransferase, mitochondrial (PGS1, Q32NB8); Glycerol-3-phosphate acyltransferase 1, mitochondrial (GPAM, Q9HCL2); Glycerol-3-phosphate dehydrogenase [NAD(+)], cytoplasmic (GPD1, P21695); Phosphatidylglycerophosphatase and protein-tyrosine phosphatase 1 (PTPMT1, Q8WUK0); 1-acyl-sn-glycerol-3-phosphate acyltransferase epsilon (AGPAT5, Q9NUQ2)

Metabolites
Anteisoheptadecanoyl-CoA; CDP-DG(i-14:0/a-17:0); CDP-DG(i-17:0/i-20:0); CL(i-14:0/a-17:0/i-17:0/i-20:0); Coenzyme A; Cytidine monophosphate; Cytidine triphosphate; Dihydroxyacetone phosphate; Glycerol 3-phosphate; Hydrogen Ion; Isotetradecanoyl-CoA; LPA(i-14:0/0:0); NAD; NADH; PA(i-14:0/a-17:0); PG(i-14:0/a-17:0); PGP(i-14:0/a-17:0); Phosphate; Pyrophosphate; Water

References
PMID 16678169, PMID 21173190, PMID 22409430, PMID 18238778, PMID 16460752, PMID 24549054, PMID 7772607, PMID 14702039, PMID 17974005